bisabolene biosynthesis (engineered) in an organism or community that the file does not name
Subsystem of TRUNC_050 (petemeng/metagenomics-best-practices), a genome-scale metabolic model of an organism or community that the file does not name. It holds 4 reactions and 1 gene.

1. Isopentenyl-diphosphate delta3-delta2-isomerase, EC 5.3.3.2
   Isopentenyldiphosphate <-> DMAPP  (cytosol)

2. Dimethylallyl-diphosphate:isopentenyl-diphosphate, EC 2.5.1.1
   Isopentenyldiphosphate + DMAPP <-> H+ + PPi + Geranyldiphosphate  (cytosol)
   Genes: TRUNC_050__k141_40894_18

3. Geranyl-diphosphate:isopentenyl-diphosphate geranyltrans-transferase, EC 2.5.1.10
   Isopentenyldiphosphate + Geranyldiphosphate -> H+ + PPi + Farnesyldiphosphate  (cytosol)
   Genes: TRUNC_050__k141_40894_18

4. Isopentenyl phosphate isomerase, EC 5.3.3.2
   Isopentenyl phosphate <-> DMAP  (cytosol)